SRR9275422.asm1 (Gibbons-Lab/2021_microbiome_course_data): Transport, Inner Membrane (part 2 of 2)
Organism: an organism or community that the file does not name
200 reactions and 104 genes.
The model file names no subsystems; reactions are grouped by the subsystem or pathway that their identifiers have in BiGG, VMH, KEGG or MetaCyc, so a group may be only a fragment of its pathway.

100. Phosphatidate transport via ABC system (n-C12:0, periplasm)
   ATP [cytosol] + H2O [cytosol] + 1,2-didodecanoyl-sn-glycerol 3-phosphate [cytosol] => ADP [cytosol] + H+ [cytosol] + 1,2-didodecanoyl-sn-glycerol 3-phosphate [periplasm] + Phosphate [cytosol]
   Genes: k141_7_46
   MetaNetX MNXR102304

101. Phosphatidate transport via ABC system (n-C14:0, periplasm)
   ATP [cytosol] + H2O [cytosol] + 1,2-ditetradecanoyl-sn-glycerol 3-phosphate [cytosol] => ADP [cytosol] + H+ [cytosol] + 1,2-ditetradecanoyl-sn-glycerol 3-phosphate [periplasm] + Phosphate [cytosol]
   Genes: k141_7_46
   MetaNetX MNXR102305

102. Phosphatidate transport via ABC system (n-C14:1, periplasm)
   ATP [cytosol] + H2O [cytosol] + 1,2-ditetradec-7-enoyl-sn-glycerol 3-phosphate [cytosol] => ADP [cytosol] + H+ [cytosol] + 1,2-ditetradec-7-enoyl-sn-glycerol 3-phosphate [periplasm] + Phosphate [cytosol]
   Genes: k141_7_46
   MetaNetX MNXR102306

103. Phosphatidate transport via ABC system (n-C16:0, periplasm)
   ATP [cytosol] + H2O [cytosol] + 1,2-dihexadecanoyl-sn-glycerol 3-phosphate [cytosol] => ADP [cytosol] + H+ [cytosol] + 1,2-dihexadecanoyl-sn-glycerol 3-phosphate [periplasm] + Phosphate [cytosol]
   Genes: k141_7_46
   MetaNetX MNXR102307

104. Phosphatidate transport via ABC system (n-C16:1, periplasm)
   ATP [cytosol] + H2O [cytosol] + 1,2-dihexadec-9-enoyl-sn-glycerol 3-phosphate [cytosol] => ADP [cytosol] + H+ [cytosol] + 1,2-dihexadec-9-enoyl-sn-glycerol 3-phosphate [periplasm] + Phosphate [cytosol]
   Genes: k141_7_46
   MetaNetX MNXR102308

105. Phosphatidate transport via ABC system (n-C18:0, periplasm)
   ATP [cytosol] + H2O [cytosol] + 1,2-dioctadecanoyl-sn-glycerol 3-phosphate [cytosol] => ADP [cytosol] + H+ [cytosol] + 1,2-dioctadecanoyl-sn-glycerol 3-phosphate [periplasm] + Phosphate [cytosol]
   Genes: k141_7_46
   MetaNetX MNXR102309

106. Phosphatidate transport via ABC system (n-C18:1, periplasm)
   ATP [cytosol] + H2O [cytosol] + 1,2-dioctadec-11-enoyl-sn-glycerol 3-phosphate [cytosol] => ADP [cytosol] + H+ [cytosol] + 1,2-dioctadec-11-enoyl-sn-glycerol 3-phosphate [periplasm] + Phosphate [cytosol]
   Genes: k141_7_46
   MetaNetX MNXR102310

107. Phenylacetic acid transport via sodium symport MSF
   Sodium [periplasm] + Phenylacetic acid [periplasm] <=> Sodium [cytosol] + Phenylacetic acid [cytosol]
   MetaNetX MNXR102322

108. Phosphatidylethanolamine transport via ABC system (n-C12:0, periplasm)
   ATP [cytosol] + H2O [cytosol] + Phosphatidylethanolamine (didodecanoyl, n-C12:0) [cytosol] => ADP [cytosol] + H+ [cytosol] + Phosphatidylethanolamine (didodecanoyl, n-C12:0) [periplasm] + Phosphate [cytosol]
   Genes: k141_7_46
   MetaNetX MNXR102441

109. Phosphatidylethanolamine transport via ABC system (n-C14:0, periplasm)
   ATP [cytosol] + H2O [cytosol] + Phosphatidylethanolamine (ditetradecanoyl, n-C14:0) [cytosol] => ADP [cytosol] + H+ [cytosol] + Phosphatidylethanolamine (ditetradecanoyl, n-C14:0) [periplasm] + Phosphate [cytosol]
   Genes: k141_7_46
   MetaNetX MNXR102442

110. Phosphatidylethanolamine transport via ABC system (n-C14:1, periplasm)
   ATP [cytosol] + H2O [cytosol] + Phosphatidylethanolamine (ditetradec-7-enoyl, n-C14:1) [cytosol] => ADP [cytosol] + H+ [cytosol] + Phosphatidylethanolamine (ditetradec-7-enoyl, n-C14:1) [periplasm] + Phosphate [cytosol]
   Genes: k141_7_46
   MetaNetX MNXR102443

111. Phosphatidylethanolamine transport via ABC system (n-C16:0, periplasm)
   ATP [cytosol] + H2O [cytosol] + Phosphatidylethanolamine (dihexadecanoyl, n-C16:0) [cytosol] => ADP [cytosol] + H+ [cytosol] + Phosphatidylethanolamine (dihexadecanoyl, n-C16:0) [periplasm] + Phosphate [cytosol]
   Genes: k141_7_46
   MetaNetX MNXR102444

112. Phosphatidylethanolamine transport via ABC system (n-C16:1, periplasm)
   ATP [cytosol] + H2O [cytosol] + Phosphatidylethanolamine (dihexadec-9enoyl, n-C16:1) [cytosol] => ADP [cytosol] + H+ [cytosol] + Phosphatidylethanolamine (dihexadec-9enoyl, n-C16:1) [periplasm] + Phosphate [cytosol]
   Genes: k141_7_46
   MetaNetX MNXR102445

113. Phosphatidylethanolamine transport via ABC system (n-C18:0, periplasm)
   ATP [cytosol] + H2O [cytosol] + Phosphatidylethanolamine (dioctadecanoyl, n-C18:0) [cytosol] => ADP [cytosol] + H+ [cytosol] + Phosphatidylethanolamine (dioctadecanoyl, n-C18:0) [periplasm] + Phosphate [cytosol]
   Genes: k141_7_46
   MetaNetX MNXR102450

114. Phosphatidylethanolamine transport via ABC system (n-C18:1, periplasm)
   ATP [cytosol] + H2O [cytosol] + Phosphatidylethanolamine (dioctadec-11-enoyl, n-C18:1) [cytosol] => ADP [cytosol] + H+ [cytosol] + Phosphatidylethanolamine (dioctadec-11-enoyl, n-C18:1) [periplasm] + Phosphate [cytosol]
   Genes: k141_7_46
   MetaNetX MNXR102459

115. Phosphatidylglycerol transport via ABC system (n-C12:0, periplasm)
   ATP [cytosol] + H2O [cytosol] + Phosphatidylglycerol (didodecanoyl, n-C12:0) [cytosol] => ADP [cytosol] + H+ [cytosol] + Phosphatidylglycerol (didodecanoyl, n-C12:0) [periplasm] + Phosphate [cytosol]
   Genes: k141_7_46
   MetaNetX MNXR102516

116. Phosphatidylglycerol transport via ABC system (n-C14:0, periplasm)
   ATP [cytosol] + H2O [cytosol] + Phosphatidylglycerol (ditetradecanoyl, n-C14:0) [cytosol] => ADP [cytosol] + H+ [cytosol] + Phosphatidylglycerol (ditetradecanoyl, n-C14:0) [periplasm] + Phosphate [cytosol]
   Genes: k141_7_46
   MetaNetX MNXR102517

117. Phosphatidylglycerol transport via ABC system (n-C14:1, periplasm)
   ATP [cytosol] + H2O [cytosol] + Phosphatidylglycerol (ditetradec-7-enoyl, n-C14:1) [cytosol] => ADP [cytosol] + H+ [cytosol] + Phosphatidylglycerol (ditetradec-7-enoyl, n-C14:1) [periplasm] + Phosphate [cytosol]
   Genes: k141_7_46
   MetaNetX MNXR102518

118. Phosphatidylglycerol transport via ABC system (n-C16:0, periplasm)
   ATP [cytosol] + H2O [cytosol] + Phosphatidylglycerol (dihexadecanoyl, n-C16:0) [cytosol] => ADP [cytosol] + H+ [cytosol] + Phosphatidylglycerol (dihexadecanoyl, n-C16:0) [periplasm] + Phosphate [cytosol]
   Genes: k141_7_46
   MetaNetX MNXR102519

119. Phosphatidylglycerol transport via ABC system (n-C16:1, periplasm)
   ATP [cytosol] + H2O [cytosol] + Phosphatidylglycerol (dihexadec-9-enoyl, n-C16:1) [cytosol] => ADP [cytosol] + H+ [cytosol] + Phosphatidylglycerol (dihexadec-9-enoyl, n-C16:1) [periplasm] + Phosphate [cytosol]
   Genes: k141_7_46
   MetaNetX MNXR102520

120. Phosphatidylglycerol transport via ABC system (n-C18:0, periplasm)
   ATP [cytosol] + H2O [cytosol] + Phosphatidylglycerol (dioctadecanoyl, n-C18:0) [cytosol] => ADP [cytosol] + H+ [cytosol] + Phosphatidylglycerol (dioctadecanoyl, n-C18:0) [periplasm] + Phosphate [cytosol]
   Genes: k141_7_46
   MetaNetX MNXR102521

121. Phosphatidylglycerol transport via ABC system (n-C18:1, periplasm)
   ATP [cytosol] + H2O [cytosol] + Phosphatidylglycerol (dioctadec-11-enoyl, n-C18:1) [cytosol] => ADP [cytosol] + H+ [cytosol] + Phosphatidylglycerol (dioctadec-11-enoyl, n-C18:1) [periplasm] + Phosphate [cytosol]
   Genes: k141_7_46
   MetaNetX MNXR102524

122. Phosphatidylglycerophosphate transport via ABC system (n-C12:0, periplasm)
   ATP [cytosol] + H2O [cytosol] + Phosphatidylglycerophosphate (didodecanoyl, n-C12:0) [cytosol] => ADP [cytosol] + H+ [cytosol] + Phosphatidylglycerophosphate (didodecanoyl, n-C12:0) [periplasm] + Phosphate [cytosol]
   Genes: k141_7_46
   MetaNetX MNXR102550

123. Phosphatidylglycerophosphate transport via ABC system (n-C14:0, periplasm)
   ATP [cytosol] + H2O [cytosol] + Phosphatidylglycerophosphate (ditetradecanoyl, n-C14:0) [cytosol] => ADP [cytosol] + H+ [cytosol] + Phosphatidylglycerophosphate (ditetradecanoyl, n-C14:0) [periplasm] + Phosphate [cytosol]
   Genes: k141_7_46
   MetaNetX MNXR102551

124. Phosphatidylglycerophosphate transport via ABC system (n-C14:1, periplasm)
   ATP [cytosol] + H2O [cytosol] + Phosphatidylglycerophosphate (ditetradec-7-enoyl, n-C14:1) [cytosol] => ADP [cytosol] + H+ [cytosol] + Phosphatidylglycerophosphate (ditetradec-7-enoyl, n-C14:1) [periplasm] + Phosphate [cytosol]
   Genes: k141_7_46
   MetaNetX MNXR102552

125. Phosphatidylglycerophosphate transport via ABC system (n-C16:0, periplasm)
   ATP [cytosol] + H2O [cytosol] + Phosphatidylglycerophosphate (dihexadecanoyl, n-C16:0) [cytosol] => ADP [cytosol] + H+ [cytosol] + Phosphatidylglycerophosphate (dihexadecanoyl, n-C16:0) [periplasm] + Phosphate [cytosol]
   Genes: k141_7_46
   MetaNetX MNXR102553

126. Phosphatidylglycerophosphate transport via ABC system (n-C16:1, periplasm)
   ATP [cytosol] + H2O [cytosol] + Phosphatidylglycerophosphate (dihexadec-9-enoyl, n-C16:1) [cytosol] => ADP [cytosol] + H+ [cytosol] + Phosphatidylglycerophosphate (dihexadec-9-enoyl, n-C16:1) [periplasm] + Phosphate [cytosol]
   Genes: k141_7_46
   MetaNetX MNXR102554

127. Phosphatidylglycerophosphate transport via ABC system (n-C18:0, periplasm)
   ATP [cytosol] + H2O [cytosol] + Phosphatidylglycerophosphate (dioctadecanoyl, n-C18:0) [cytosol] => ADP [cytosol] + H+ [cytosol] + Phosphatidylglycerophosphate (dioctadecanoyl, n-C18:0) [periplasm] + Phosphate [cytosol]
   Genes: k141_7_46
   MetaNetX MNXR102555

128. Phosphatidylglycerophosphate transport via ABC system (n-C18:1, periplasm)
   ATP [cytosol] + H2O [cytosol] + Phosphatidylglycerophosphate (dioctadec-11-enoyl, n-C18:1) [cytosol] => ADP [cytosol] + H+ [cytosol] + Phosphatidylglycerophosphate (dioctadec-11-enoyl, n-C18:1) [periplasm] + Phosphate [cytosol]
   Genes: k141_7_46
   MetaNetX MNXR102558

129. Na+/Propionate symporter (periplasm)
   Sodium [periplasm] + Propionate (n-C3:0) [periplasm] => Sodium [cytosol] + Propionate (n-C3:0) [cytosol]
   Genes: k141_10_36
   MetaNetX MNXR103093

130. L-proline transport via ABC system (periplasm)
   ATP [cytosol] + H2O [cytosol] + L-Proline [periplasm] => ADP [cytosol] + H+ [cytosol] + Phosphate [cytosol] + L-Proline [cytosol]
   Genes: k141_16_167 or k141_7_7 or (k141_16_173 and k141_16_95 and k141_16_97) or (k141_10_79 and k141_10_80 and k141_10_81 and k141_10_82 and k141_16_249)
   Rhea 29815, 29816; MetaNetX MNXR103210

131. L-proline reversible transport via proton symport (periplasm)
   H+ [periplasm] + L-Proline [periplasm] => H+ [cytosol] + L-Proline [cytosol]
   Genes: k141_10_94
   Rhea 28963, 28964; MetaNetX MNXR103211

132. Na+/Proline-L symporter (periplasm)
   Sodium [periplasm] + L-Proline [periplasm] => Sodium [cytosol] + L-Proline [cytosol]
   Genes: k141_10_36
   Rhea 28967, 28968; MetaNetX MNXR103197

133. Putrescine transport via ABC system (periplasm), EC 3.6.3.31
   ATP [cytosol] + H2O [cytosol] + Putrescine [periplasm] => ADP [cytosol] + H+ [cytosol] + Phosphate [cytosol] + Putrescine [cytosol]
   Genes: k141_13_13 or k141_16_194 or k141_16_224 or k141_22_24 or k141_23_64 or k141_28_216 or k141_8_202 or k141_8_289
   Rhea 29995, 29996; MetaNetX MNXR103338

134. Putrescine transport in via proton symport
   H+ [periplasm] + Putrescine [periplasm] => H+ [cytosol] + Putrescine [cytosol]
   Genes: k141_16_184
   Rhea 28891, 28892; MetaNetX MNXR103340

135. Quinate transport (periplasm)
   Quinate [periplasm] <=> Quinate [cytosol]
   Rhea 35195, 35196; MetaNetX MNXR103397

136. Quinateproton symport transport
   H+ [periplasm] + Quinate [periplasm] => H+ [cytosol] + Quinate [cytosol]
   Genes: k141_10_90
   MetaNetX MNXR103399

137. R 3 Hydroxy acid transport diffusion C101   periplasm
   3 Hydroxy 4Z decenic acid [periplasm] <=> 3 Hydroxy 4Z decenic acid [cytosol]

138. R 3 Hydroxy acid transport diffusion C141   periplasm
   3 hydroxy cis myristol 7 en [periplasm] <=> 3 hydroxy cis myristol 7 en [cytosol]

139. R 3 Hydroxy acid transport diffusion C80   periplasm
   3 hydroxyoctanoic acid [periplasm] <=> 3 hydroxyoctanoic acid [cytosol]

140. D-ribose transport via ABC system (periplasm), EC 3.6.3.17
   ATP [cytosol] + H2O [cytosol] + D-Ribose [periplasm] => ADP [cytosol] + H+ [cytosol] + Phosphate [cytosol] + D-Ribose [cytosol]
   Genes: k141_16_84 or (k141_16_82 and k141_16_84) or (k141_16_83 and k141_23_77) or (k141_16_82 and k141_16_83 and k141_16_85) or (k141_16_82 and k141_16_84 and k141_16_85) or (k141_16_83 and k141_16_84 and k141_16_85) or (k141_16_82 and k141_16_83 and k141_16_84 and k141_16_85)
   Rhea 29903, 29904; MetaNetX MNXR104034

141. Salmochelin S4 transport via ABC system periplasm
   ATP [cytosol] + H2O [cytosol] + Salmochelin-S4 [cytosol] => ADP [cytosol] + H+ [cytosol] + Phosphate [cytosol] + Salmochelin-S4 [periplasm]
   Genes: k141_7_45
   MetaNetX MNXR104260

142. L-serine via sodium symport (periplasm)
   Sodium [periplasm] + L-Serine [periplasm] => Sodium [cytosol] + L-Serine [cytosol]
   Genes: k141_16_205
   Rhea 29575, 29576; MetaNetX MNXR104346

143. Shikimate transport in via proton symport (periplasm)
   H+ [periplasm] + Shikimate [periplasm] => H+ [cytosol] + Shikimate [cytosol]
   Genes: k141_10_90
   Rhea 28971, 28972; MetaNetX MNXR104393

144. Sulfite transport via ABC system (periplasm)
   ATP [cytosol] + H2O [cytosol] + Sulfite [periplasm] => ADP [cytosol] + H+ [cytosol] + Phosphate [cytosol] + Sulfite [cytosol]
   Genes: k141_16_64 or (k141_28_216 and k141_7_14)
   MetaNetX MNXR104458

145. Sucrose transport via PEP:Pyr  (periplasm)
   Phosphoenolpyruvate [cytosol] + Sucrose [periplasm] => Pyruvate [cytosol] + Sucrose 6-phosphate [cytosol]
   Genes: k141_10_182
   MetaNetX MNXR104643

146. L-threonine transport via ABC system (periplasm)
   ATP [cytosol] + H2O [cytosol] + L-Threonine [periplasm] => ADP [cytosol] + H+ [cytosol] + Phosphate [cytosol] + L-Threonine [cytosol]
   Genes: k141_16_245 and k141_16_246 and k141_16_247 and k141_16_248
   MetaNetX MNXR104849

147. L-threonine  via sodium symport (periplasm)
   Sodium [periplasm] + L-Threonine [periplasm] => Sodium [cytosol] + L-Threonine [cytosol]
   Genes: k141_16_205
   MetaNetX MNXR104842

148. Trinitrotoluene transport via diffusion  periplasm to cytosol  irreversible
   2 4 6 Trinitrotoluene [periplasm] => 2 4 6 Trinitrotoluene [cytosol]

149. Trehalose transport via PEP:Pyr PTS (periplasm), EC 2.7.1.69
   Phosphoenolpyruvate [cytosol] + Trehalose [periplasm] => Pyruvate [cytosol] + Alpha,alpha'-Trehalose 6-phosphate [cytosol]
   Genes: k141_10_182 or k141_21_113
   MetaNetX MNXR104931

150. UHBZ1t LPAREN pp RPAREN
   4-Hydroxybenzoate [periplasm] + H+ [periplasm] => 4-Hydroxybenzoate [cytosol] + H+ [cytosol]
   Genes: k141_28_164
   MetaNetX MNXR105109

151. Uric acid transporter
   H+ [periplasm] + Urate [periplasm] => H+ [cytosol] + Urate [cytosol]
   Genes: k141_8_207

152. Uracil transport in via proton symport (periplasm)
   H+ [periplasm] + Uracil [periplasm] => H+ [cytosol] + Uracil [cytosol]
   Genes: k141_16_35 or k141_8_207
   Rhea 29239, 29240; MetaNetX MNXR105148

153. Urea transport via facilitate diffusion (periplasm)
   Urea [periplasm] <=> Urea [cytosol]
   Genes: k141_13_29
   Rhea 32799, 32800; MetaNetX MNXR105156

154. L-valine transport via ABC system (periplasm)
   ATP [cytosol] + H2O [cytosol] + L-Valine [periplasm] => ADP [cytosol] + H+ [cytosol] + Phosphate [cytosol] + L-Valine [cytosol]
   Genes: (k141_16_173 and k141_16_95 and k141_16_97) or (k141_16_245 and k141_16_246 and k141_16_247 and k141_16_248)
   Rhea 29803, 29804; MetaNetX MNXR105187

155. Xanthine transport in via proton symport (periplasm)
   H+ [periplasm] + Xanthine [periplasm] => H+ [cytosol] + Xanthine [cytosol]
   Genes: k141_16_35 or k141_8_207
   Rhea 29663, 29664; MetaNetX MNXR105227

156. D-xylose transport via ABC system (periplasm)
   ATP [cytosol] + H2O [cytosol] + D-Xylose [periplasm] => ADP [cytosol] + H+ [cytosol] + Phosphate [cytosol] + D-Xylose [cytosol]
   Genes: k141_16_83 or (k141_16_83 and k141_23_77)
   Rhea 29899, 29900; MetaNetX MNXR105268

157. D-xylose transport in via proton symport (periplasm)
   H+ [periplasm] + D-Xylose [periplasm] => H+ [cytosol] + D-Xylose [cytosol]
   Genes: k141_28_301 or k141_7_43
   Rhea 28959, 28960; MetaNetX MNXR105271

158. Autoinducer-2 ABC transporter
   ATP [cytosol] + H2O [cytosol] + (2R,4S)-2-methyl-2,3,3,4-tetrahydroxytetrahydrofuran [periplasm] => ADP [cytosol] + H+ [cytosol] + (2R,4S)-2-methyl-2,3,3,4-tetrahydroxytetrahydrofuran [cytosol] + Phosphate [cytosol]
   Genes: k141_10_82 and k141_16_82

159. Quorum signal AI-2 exporter
   (2R,4S)-2-methyl-2,3,3,4-tetrahydroxytetrahydrofuran [cytosol] => (2R,4S)-2-methyl-2,3,3,4-tetrahydroxytetrahydrofuran [periplasm]

160. L-arabinose transport via ABC system (periplasm), EC 3.6.3.17
   L-Arabinose [periplasm] + ATP [cytosol] + H2O [cytosol] => ADP [cytosol] + L-Arabinose [cytosol] + H+ [cytosol] + Phosphate [cytosol]
   Genes: k141_16_84
   MetaNetX MNXR95935

161. L-arabinose transport via proton antiport (periplasm)
   L-Arabinose [cytosol] + H+ [periplasm] => L-Arabinose [periplasm] + H+ [cytosol]
   Genes: k141_16_81 or k141_28_222
   MetaNetX MNXR95937

162. L-arabinose transport via proton symport (periplasm)
   L-Arabinose [periplasm] + H+ [periplasm] => L-Arabinose [cytosol] + H+ [cytosol]
   Genes: k141_7_43
   MetaNetX MNXR95936

163. Cadmium (Cd+2) transport out via proton antiport (periplasm)
   Cadmium [cytosol] + H+ [periplasm] + Potassium [periplasm] => Cadmium [periplasm] + H+ [cytosol] + Potassium [cytosol]
   Genes: k141_28_209
   MetaNetX MNXR96498

164. Ammonium transport out via K+ antiport (periplasm)
   Potassium [cytosol] + Ammonium [periplasm] => Potassium [periplasm] + Ammonium [cytosol]
   Genes: k141_10_133
   MetaNetX MNXR101952

165. Cobalt transport out via proton antiporter (periplasm)
   Co2+ [cytosol] + H+ [periplasm] + Potassium [periplasm] => Co2+ [periplasm] + H+ [cytosol] + Potassium [cytosol]
   Genes: k141_28_209
   MetaNetX MNXR96822

166. Nickel transport out via antiport (periplasm)
   H+ [periplasm] + Potassium [periplasm] + Nickel [cytosol] => H+ [cytosol] + Potassium [cytosol] + Nickel [periplasm]
   Genes: k141_28_209
   MetaNetX MNXR101957

167. Zinc transport out via antiport (periplasm)
   H+ [periplasm] + Potassium [periplasm] + Zinc [cytosol] => H+ [cytosol] + Potassium [cytosol] + Zinc [periplasm]
   Genes: k141_28_209
   MetaNetX MNXR105279

168. Choline transport via ABC system (periplasm)
   ATP [cytosol] + Choline [periplasm] + H2O [cytosol] => ADP [cytosol] + Choline [cytosol] + H+ [cytosol] + Phosphate [cytosol]
   Genes: k141_16_224 or k141_8_142
   Rhea 38715, 38716; MetaNetX MNXR96691

169. Choline transport via proton antiport (periplasm)
   Choline [cytosol] + H+ [periplasm] => Choline [periplasm] + H+ [cytosol]

170. D-carnitine transport via ABC system (periplasm)
   ATP [cytosol] + D-Carnitine [periplasm] + H2O [cytosol] => ADP [cytosol] + D-Carnitine [cytosol] + H+ [cytosol] + Phosphate [cytosol]
   Genes: k141_7_7
   MetaNetX MNXR96902

171. L-carnitine/D-carnitine antiporter (periplasm)
   D-Carnitine [cytosol] + L-Carnitine [periplasm] => D-Carnitine [periplasm] + L-Carnitine [cytosol]
   MetaNetX MNXR96909

172. Chromate transport via ABC system (periplasm)
   ATP [cytosol] + Chromate [periplasm] + H2O [cytosol] => ADP [cytosol] + Chromate [cytosol] + H+ [cytosol] + Phosphate [cytosol]
   Genes: k141_16_64 or (k141_28_216 and k141_7_14)
   MetaNetX MNXR96912

173. Chromate transport out via proton antiport (cytoplasm to periplasm)
   Chromate [cytosol] + H+ [periplasm] => Chromate [periplasm] + H+ [cytosol]
   MetaNetX MNXR96913

174. L-cysteine export via ABC system (cytoplasm to periplasm), EC 3.6.3.21
   ATP [cytosol] + L-Cysteine [cytosol] + H2O [cytosol] => ADP [cytosol] + L-Cysteine [periplasm] + H+ [cytosol] + Phosphate [cytosol]
   Genes: k141_10_112 or k141_13_87 or (k141_10_112 and k141_13_87) or (k141_13_87 and k141_24_1)
   Rhea 29783, 29784; MetaNetX MNXR97026

175. L-cysteine uptake via ABC system (periplasm), EC 3.6.3.21
   ATP [cytosol] + L-Cysteine [periplasm] + H2O [cytosol] => ADP [cytosol] + L-Cysteine [cytosol] + H+ [cytosol] + Phosphate [cytosol]
   Genes: (k141_16_172 and k141_16_99) or (k141_16_171 and k141_16_172 and k141_16_99)
   Rhea 29783, 29784; MetaNetX MNXR97025

176. D-arabinose transport via ABC system (periplasm)
   D Arabinose [periplasm] + ATP [cytosol] + H2O [cytosol] => ADP [cytosol] + D Arabinose [cytosol] + H+ [cytosol] + Phosphate [cytosol]
   Genes: k141_16_84
   MetaNetX MNXR95934

177. D-arabinose transport via proton antiport (periplasm)
   D Arabinose [cytosol] + H+ [periplasm] => D Arabinose [periplasm] + H+ [cytosol]
   MetaNetX MNXR97149

178. D-arabinose transport via proton symport (periplasm)
   D Arabinose [periplasm] + H+ [periplasm] => D Arabinose [cytosol] + H+ [cytosol]
   Genes: k141_7_43
   MetaNetX MNXR97148

179. Glycine betaine transport via ABC system (periplasm)
   ATP [cytosol] + Glycine betaine [periplasm] + H2O [cytosol] => ADP [cytosol] + Glycine betaine [cytosol] + H+ [cytosol] + Phosphate [cytosol]
   Genes: k141_16_197 or k141_16_224 or k141_8_142
   Rhea 32783, 32784; MetaNetX MNXR100314

180. Glycine betaine transport via proton antiport (periplasm)
   Glycine betaine [cytosol] + H+ [periplasm] => Glycine betaine [periplasm] + H+ [cytosol]

181. Glycine transport in via proton symport (periplasm)
   Glycine [periplasm] + H+ [periplasm] => Glycine [cytosol] + H+ [cytosol]
   Genes: k141_10_106
   Rhea 28899, 28900; MetaNetX MNXR100368

182. Glycine transport via facillitated diffusion
   Glycine [cytosol] <=> Glycine [periplasm]
   Genes: k141_13_29

183. Glutathione export via ABC system (cytoplasm to periplasm)
   ATP [cytosol] + Reduced glutathione [cytosol] + H2O [cytosol] => ADP [cytosol] + Reduced glutathione [periplasm] + H+ [cytosol] + Phosphate [cytosol]
   Genes: k141_10_112 or k141_13_87 or k141_7_46 or (k141_10_112 and k141_13_87) or (k141_13_87 and k141_24_1)
   Rhea 29787, 29788; MetaNetX MNXR100447

184. Reduced glutathione via ABC system (periplasm)
   ATP [cytosol] + Reduced glutathione [periplasm] + H2O [cytosol] => ADP [cytosol] + Reduced glutathione [cytosol] + H+ [cytosol] + Phosphate [cytosol]
   Genes: (k141_28_153 and k141_28_154 and k141_28_185) or (k141_13_54 and k141_28_153 and k141_28_154 and k141_28_185) or (k141_28_153 and k141_28_154 and k141_28_155 and k141_28_185)
   Rhea 29787, 29788; MetaNetX MNXR100448

185. Lactose transport via proton aniport (periplasm)
   H+ [periplasm] + Lactose [cytosol] => H+ [cytosol] + Lactose [periplasm]
   Genes: k141_16_81 or k141_28_222
   Rhea 28863, 28864; MetaNetX MNXR101026

186. Lactose transport via proton symport (periplasm)
   H+ [periplasm] + Lactose [periplasm] => H+ [cytosol] + Lactose [cytosol]
   Genes: k141_28_265
   Rhea 28867, 28868; MetaNetX MNXR101025

187. Melibiose transport in via symport (periplasm)
   H+ [periplasm] + Melibiose [periplasm] => H+ [cytosol] + Melibiose [cytosol]
   Genes: k141_28_301
   MetaNetX MNXR138587

188. Melibiose transport in via antiport (periplasm)
   H+ [periplasm] + Melibiose [cytosol] => H+ [cytosol] + Melibiose [periplasm]
   Genes: k141_16_81 or k141_28_222
   MetaNetX MNXR138588

189. Manganese transport in via permease (no H+)
   Manganese [cytosol] => Manganese [periplasm]
   Genes: k141_13_58

190. Manganese (Mn+2) transport in via proton symport (periplasm)
   H+ [periplasm] + Manganese [periplasm] => H+ [cytosol] + Manganese [cytosol]
   Genes: k141_13_98 or k141_23_18
   Rhea 29007, 29008; MetaNetX MNXR101681

191. Protoheme transport via ABC system  periplasm to cytosol
   ATP [cytosol] + H2O [cytosol] + Protoheme [periplasm] => ADP [cytosol] + H+ [cytosol] + Protoheme [cytosol] + Phosphate [cytosol]
   Genes: k141_8_157

192. Protoheme transport via ABC system (periplasm), EC 3.6.3.41
   ATP [cytosol] + H2O [cytosol] + Protoheme [cytosol] => ADP [cytosol] + H+ [cytosol] + Protoheme [periplasm] + Phosphate [cytosol]
   Rhea 19261, 19262; MetaNetX MNXR102624

193. L-phenylalanine reversible transport via proton symport (periplasm)
   H+ [periplasm] + L-Phenylalanine [periplasm] => H+ [cytosol] + L-Phenylalanine [cytosol]
   Genes: k141_10_70 or k141_10_94
   Rhea 28923, 28924; MetaNetX MNXR102635

194. L-phenylalanine transport out (periplasm)
   L-Phenylalanine [cytosol] => L-Phenylalanine [periplasm]
   Genes: k141_10_70

195. Spermidine transport via ABC system (periplasm), EC 3.6.3.31
   ATP [cytosol] + H2O [cytosol] + Spermidine [periplasm] => ADP [cytosol] + H+ [cytosol] + Phosphate [cytosol] + Spermidine [cytosol]
   Genes: k141_16_224 or k141_22_24 or k141_8_202 or k141_8_289
   Rhea 29999, 30000; MetaNetX MNXR104494

196. Spermidine transport out via proton antiport (periplasm)
   H+ [periplasm] + Spermidine [cytosol] => H+ [cytosol] + Spermidine [periplasm]
   Rhea 28735, 28736; MetaNetX MNXR104497

197. L-tryptophan reversible transport via proton symport (periplasm)
   H+ [periplasm] + L-Tryptophan [periplasm] => H+ [cytosol] + L-Tryptophan [cytosol]
   Genes: k141_10_70 or k141_10_94
   Rhea 28879, 28880; MetaNetX MNXR104950

198. L-tryptophan transport out (periplasm)
   L-Tryptophan [cytosol] => L-Tryptophan [periplasm]
   Genes: k141_10_70

199. L-tyrosine reversible transport via proton symport (periplasm)
   H+ [periplasm] + L-Tyrosine [periplasm] => H+ [cytosol] + L-Tyrosine [cytosol]
   Genes: k141_10_70 or k141_10_94
   Rhea 28875, 28876; MetaNetX MNXR105003

200. L-tyrosine transport out (periplasm)
   L-Tyrosine [cytosol] => L-Tyrosine [periplasm]
   Genes: k141_10_70